filtered-Reactions.tbl (DriesClose/Validation-PaRMMoSaHN): glutathione degradation (DUG pathway-yeast)
Organism: an organism or community that the file does not name
12 reactions and 1 gene.

- H2O + Cys-Gly -> L-Cysteine + Glycine in the cytosol. L-cysteinylglycine dipeptidase (EC 3.4.13.18), encoded by OCPOBL_06375.
- H2O + Carnosine <-> beta-Alanine + L-Histidine in the cytosol. Nalpha-(beta-alanyl)-L-histidine hydrolase (EC 3.4.13.18), encoded by OCPOBL_06375.
- H2O + Homocarnosine <-> L-Histidine + GABA in the cytosol. alpha-Aminobutyryl histidine hydrolase (EC 3.4.13.18), encoded by OCPOBL_06375.
- H2O + L-alanine-L-glutamate <-> L-Glutamate + L-Alanine in the cytosol. L-alanyl-gamma-L-glutamate peptidase (EC 3.4.13.18), encoded by OCPOBL_06375.
- H2O + ala-L-asp-L -> L-Aspartate + L-Alanine in the cytosol. aminopeptidase (EC 3.4.13.18), encoded by OCPOBL_06375.
- H2O + Gly-Met -> L-Methionine + Glycine in the cytosol. aminopeptidase (EC 3.4.13.18), encoded by OCPOBL_06375.
- H2O + gly-asp-L -> L-Aspartate + Glycine in the cytosol. aminopeptidase (EC 3.4.13.18), encoded by OCPOBL_06375.
- H2O + Ala-Gln -> L-Glutamine + L-Alanine in the cytosol. aminopeptidase (EC 3.4.13.18), encoded by OCPOBL_06375.
- H2O + L-alanylglycine -> L-Alanine + Glycine in the cytosol. aminopeptidase (EC 3.4.13.18), encoded by OCPOBL_06375.
- H2O + Ala-His -> L-Alanine + L-Histidine in the cytosol. aminopeptidase (EC 3.4.13.18), encoded by OCPOBL_06375.
- H2O + Ala-Leu -> L-Alanine + L-Leucine in the cytosol. aminopeptidase (EC 3.4.13.18), encoded by OCPOBL_06375.
- H2O + Gly-Gln -> L-Glutamine + Glycine in the cytosol. aminopeptidase (EC 3.4.13.18), encoded by OCPOBL_06375.